Transport in Saccharomyces cerevisiae S288C
Subsystem of CEN.PK113-7D (cdanielmachado/yeast_36_strains), a genome-scale metabolic model of Saccharomyces cerevisiae S288C. It holds 25 reactions and 24 genes.
The model file names no subsystems; reactions are grouped by the subsystem or pathway that their identifiers have in BiGG, VMH, KEGG or MetaCyc, so a group may be only a fragment of its pathway.

1. Adenosine transport in via proton symport
   Adenosine [extracellular space] + H+ [extracellular space] -> Adenosine [cytosol] + H+ [cytosol]
   Genes: FUN26

2. L asparagine reversible transport via proton symport
   L-Asparagine [extracellular space] + H+ [extracellular space] <-> L-Asparagine [cytosol] + H+ [cytosol]
   Genes: GNP1 or GAP1 or AGP1 or DIP5

3. L aspartate reversible transport via proton symport
   L-Aspartate [extracellular space] + H+ [extracellular space] <-> L-Aspartate [cytosol] + H+ [cytosol]
   Genes: GAP1 or AGP3 or DIP5

4. R R  butanediol transport
   R R 2 3 Butanediol [cytosol] <-> R R 2 3 Butanediol [extracellular space]

5. Cytosine transport in via proton symport
   Cytosine [extracellular space] + H+ [extracellular space] -> Cytosine [cytosol] + H+ [cytosol]
   Genes: FCY22 or FCY2 or FCY21 or TPN1

6. Cytidine transport in via proton symport
   Cytidine [extracellular space] + H+ [extracellular space] -> Cytidine [cytosol] + H+ [cytosol]
   Genes: FUN26

7. Fumarate reversible transport via symport
   Fumarate [extracellular space] + H+ [extracellular space] <-> Fumarate [cytosol] + H+ [cytosol]

8. D galactose transport in via proton symport
   D-Galactose [extracellular space] + H+ [extracellular space] -> D-Galactose [cytosol] + H+ [cytosol]
   Genes: HXT9 or HXT11 or GAL2 or HXT10 or HXT14 or STL1

9. L glutamate transport via proton symport  reversible
   L-Glutamate [extracellular space] + H+ [extracellular space] <-> L-Glutamate [cytosol] + H+ [cytosol]
   Genes: AGP1 or STL1 or AGP3 or GAP1 or DIP5

10. L histidine reversible transport via proton symport
   H+ [extracellular space] + L-Histidine [extracellular space] <-> H+ [cytosol] + L-Histidine [cytosol]
   Genes: AGP1 or HIP1 or GAP1 or TAT1

11. Indoleacetaldehyde transport  extracellular
   Indole 3 acetaldehyde [cytosol] <-> Indole 3 acetaldehyde [extracellular space]

12. L isoleucine reversible transport via proton symport
   H+ [extracellular space] + L-Isoleucine [extracellular space] <-> H+ [cytosol] + L-Isoleucine [cytosol]
   Genes: BAP2 or GAP1 or TAT1 or AGP1 or BAP3

13. Inositol transport in via proton symport
   H+ [extracellular space] + Myo-Inositol [extracellular space] -> H+ [cytosol] + Myo-Inositol [cytosol]
   Genes: ITR1 or ITR2

14. Inosine transport in via proton symport
   H+ [extracellular space] + Inosine [extracellular space] -> H+ [cytosol] + Inosine [cytosol]

15. L leucine reversible transport via proton symport
   H+ [extracellular space] + L-Leucine [extracellular space] <-> H+ [cytosol] + L-Leucine [cytosol]
   Genes: BAP3 or AGP1 or TAT1 or GAP1 or BAP2 or GNP1

16. L malate reversible transport via proton symport
   H+ [extracellular space] + L-Malate [extracellular space] <-> H+ [cytosol] + L-Malate [cytosol]

17. L phenylalanine reversible transport via proton symport
   H+ [extracellular space] + L-Phenylalanine [extracellular space] <-> H+ [cytosol] + L-Phenylalanine [cytosol]
   Genes: BAP2 or AGP1 or GAP1 or TAT2 or BAP3

18. Riboflavin transport in via proton symport
   H+ [extracellular space] + Riboflavin [extracellular space] -> H+ [cytosol] + Riboflavin [cytosol]

19. L serine reversible transport via proton symport
   H+ [extracellular space] + L-Serine [extracellular space] <-> H+ [cytosol] + L-Serine [cytosol]
   Genes: GAP1 or AGP1 or AGP3 or GNP1 or DIP5

20. Thymidine transport in via proton symport
   H+ [extracellular space] + Thymidine [extracellular space] -> H+ [cytosol] + Thymidine [cytosol]

21. L threonine reversible transport via proton symport
   H+ [extracellular space] + L-Threonine [extracellular space] <-> H+ [cytosol] + L-Threonine [cytosol]
   Genes: AGP1 or GAP1 or TAT1 or GNP1

22. L tryptophan reversible transport via proton symport
   H+ [extracellular space] + L-Tryptophan [extracellular space] <-> H+ [cytosol] + L-Tryptophan [cytosol]
   Genes: BAP2 or GAP1 or TAT1 or TAT2 or BAP3

23. L tyrosine reversible transport via proton symport
   H+ [extracellular space] + L-Tyrosine [extracellular space] <-> H+ [cytosol] + L-Tyrosine [cytosol]
   Genes: BAP3 or BAP2 or GAP1 or TAT1 or AGP1 or TAT2 or AGP1

24. Uracil transport in via proton symport
   H+ [extracellular space] + Uracil [extracellular space] -> H+ [cytosol] + Uracil [cytosol]
   Genes: FUR4

25. L valine reversible transport via proton symport
   H+ [extracellular space] + L-Valine [extracellular space] <-> H+ [cytosol] + L-Valine [cytosol]
   Genes: TAT1 or AGP1 or GAP1 or BAP3 or BAP2